One subsystem of Lactobacillus sp. UMNPBX3 (Tjmoutinho/Lactobacillus), a genome-scale metabolic model of Lactobacillus sp. UMNPBX3: 7 reactions and 12 genes.
The model file names no subsystems; reactions are grouped by the subsystem or pathway that their identifiers have in BiGG, VMH, KEGG or MetaCyc, so a group may be only a fragment of its pathway.

- Glucose-1-phosphate + TTP <=> PPi + dTDPglucose in the cytosol. dTTP:alpha-D-glucose-1-phosphate thymidylyltransferase (EC 2.7.7.24), encoded by 2042044_._3_._peg_._1748 or 2042044_._3_._peg_._807.
- dTDPglucose => H2O + dTDP-4-oxo-6-deoxy-D-glucose in the cytosol. dTDPglucose 4,6-hydro-lyase (EC 4.2.1.46), encoded by 2042044_._3_._peg_._1750 or 2042044_._3_._peg_._809.
- dTDP-4-oxo-6-deoxy-D-glucose <=> dTDP-4-oxo-L-rhamnose in the cytosol. dTDP-4-dehydro-6-deoxy-D-glucose 3,5-epimerase (EC 5.1.3.13), encoded by 2042044_._3_._peg_._1749 or 2042044_._3_._peg_._808.
- NADP + dTDP-rhamnose <=> NADPH + H+ + dTDP-4-oxo-L-rhamnose in the cytosol. dTDP-6-deoxy-L-mannose:NADP+ 4-oxidoreductase (EC 1.1.1.133), encoded by (2042044_._3_._peg_._1751 or 2042044_._3_._peg_._810) or (2042044_._3_._peg_._1751 or 2042044_._3_._peg_._810).
- H2O + Inositol 3-phosphate => Phosphate + L-Inositol in the cytosol. 1D-myo-Inositol 3-phosphate phosphohydrolase (EC 3.1.3.25), encoded by 2042044_._3_._peg_._1145.
- ATP + Streptomycin <=> ADP + Streptomycin 6-phosphate in the cytosol. ATP:streptomycin 6-phosphotransferase (EC 2.7.1.72), encoded by 2042044_._3_._peg_._463 or 2042044_._3_._peg_._930.
- ATP + D-Glucose <=> ADP + H+ + D-glucose-6-phosphate in the cytosol. ATP:D-glucose 6-phosphotransferase (EC 2.7.1.1, 2.7.1.2), encoded by 2042044_._3_._peg_._775.

Genes: 2042044_._3_._peg_._1749, 2042044_._3_._peg_._808, 2042044_._3_._peg_._1750, 2042044_._3_._peg_._809, 2042044_._3_._peg_._1748, 2042044_._3_._peg_._807, 2042044_._3_._peg_._1145, 2042044_._3_._peg_._463, 2042044_._3_._peg_._930, 2042044_._3_._peg_._775, 2042044_._3_._peg_._1751, 2042044_._3_._peg_._810

Subsystem: Streptomycin biosynthesis